One subsystem of blankName (QuantitativeBiology/ai-hackathon-humangem), a genome-scale metabolic model of Homo sapiens: 74 reactions and 52 genes.

1. MAR02472, EC 1.14.19.-
   H+ + linolenoyl-CoA + NADPH + O2 -> (6Z,9Z,12Z,15Z)-octadecatetraenoyl-CoA + 2 H2O + NADP+  (cytosol)
   Genes: FADS2 or FADS1 or FADS3

2. MAR02475, EC 2.3.1.199
   (6Z,9Z,12Z,15Z)-octadecatetraenoyl-CoA + H+ + malonyl-CoA -> 3-keto-eicosa-8,11,14,17-all-cis-tetraenoyl-CoA + CO2 + CoA  (cytosol)
   Genes: ELOVL5 or ELOVL1 or ELOVL4 or ELOVL3 or ELOVL7 or ELOVL6 or ELOVL2
   Evidence: PMID 10970790, 10970790

3. MAR02478, EC 1.1.1.330
   3-keto-eicosa-8,11,14,17-all-cis-tetraenoyl-CoA + H+ + NADPH -> 3(S)-hydroxy-all-cis-8,11,14,17-eicosatetraenoyl-CoA + NADP+  (cytosol)
   Genes: HSD17B12
   Evidence: PMID 10970790, 10970790

4. MAR02480, EC 4.2.1.134
   3(S)-hydroxy-all-cis-8,11,14,17-eicosatetraenoyl-CoA -> eicosa-(2E,8Z,11Z,14Z,17Z)-pentaenoyl-CoA + H2O  (cytosol)
   Genes: HACD3 or HIGD2A or HACD1 or HACD4 or HACD2
   Evidence: PMID 10970790, 10970790

5. MAR02482, EC 1.3.1.93
   eicosa-(2E,8Z,11Z,14Z,17Z)-pentaenoyl-CoA + H+ + NADPH -> (8Z,11Z,14Z,17Z)-eicosatetraenoyl-CoA + NADP+  (cytosol)
   Genes: TECR or TECRL
   Evidence: PMID 10970790, 10970790

6. MAR02484, EC 1.14.19.-
   (8Z,11Z,14Z,17Z)-eicosatetraenoyl-CoA + H+ + NADPH + O2 -> (5Z,8Z,11Z,14Z,17Z)-eicosapentaenoyl-CoA + 2 H2O + NADP+  (cytosol)
   Genes: FADS2 or FADS1 or FADS3

7. MAR02486, EC 2.3.1.199
   (5Z,8Z,11Z,14Z,17Z)-eicosapentaenoyl-CoA + H+ + malonyl-CoA -> 3-oxo-docosa-7,10,13,16,19-all-cis-pentaenoyl-CoA + CO2 + CoA  (cytosol)
   Genes: ELOVL5 or ELOVL1 or ELOVL4 or ELOVL3 or ELOVL7 or ELOVL6 or ELOVL2
   Evidence: PMID 10970790, 10970790

8. MAR02489, EC 1.1.1.330
   3-oxo-docosa-7,10,13,16,19-all-cis-pentaenoyl-CoA + H+ + NADPH -> 3(S)-hydroxy-docosa-7,10,13,16,19-all-cis-pentaenoyl-CoA + NADP+  (cytosol)
   Genes: HSD17B12
   Evidence: PMID 10970790, 10970790

9. MAR02491, EC 4.2.1.134
   3(S)-hydroxy-docosa-7,10,13,16,19-all-cis-pentaenoyl-CoA -> 2-trans-7,10,13,16,19-all-cis-docosahexaenoyl-CoA + H2O  (cytosol)
   Genes: HACD3 or HIGD2A or HACD1 or HACD4 or HACD2
   Evidence: PMID 10970790, 10970790

10. MAR02493, EC 1.3.1.93
   2-trans-7,10,13,16,19-all-cis-docosahexaenoyl-CoA + H+ + NADPH -> (7Z,10Z,13Z,16Z,19Z)-docosapentaenoyl-CoA + NADP+  (cytosol)
   Genes: TECR or TECRL
   Evidence: PMID 10970790, 10970790

11. MAR02495
   (7Z,10Z,13Z,16Z,19Z)-docosapentaenoyl-CoA + H+ + NADPH + O2 -> (4Z,7Z,10Z,13Z,16Z,19Z)-docosahexaenoyl-CoA + 2 H2O + NADP+  (cytosol)

12. MAR02497, EC 2.3.1.199
   (7Z,10Z,13Z,16Z,19Z)-docosapentaenoyl-CoA + H+ + malonyl-CoA -> CO2 + CoA + 3-oxo-all-cis-6,9,12,15,18-tetracosapentaenoyl-CoA  (cytosol)
   Genes: ELOVL5 or ELOVL1 or ELOVL4 or ELOVL3 or ELOVL7 or ELOVL6 or ELOVL2
   Evidence: PMID 10970790, 10970790

13. MAR02499, EC 1.1.1.330
   H+ + NADPH + 3-oxo-all-cis-6,9,12,15,18-tetracosapentaenoyl-CoA -> 3(S)-hydroxy-tetracosa-9,12,15,18,21-all-cis-pentaenoyl-CoA + NADP+  (cytosol)
   Genes: HSD17B12
   Evidence: PMID 10970790, 10970790

14. MAR02501, EC 4.2.1.134
   3(S)-hydroxy-tetracosa-9,12,15,18,21-all-cis-pentaenoyl-CoA -> 2-trans-9,12,15,18,21-all-cis-tetracosahexaenoyl-CoA + H2O  (cytosol)
   Genes: HACD3 or HIGD2A or HACD1 or HACD4 or HACD2
   Evidence: PMID 10970790, 10970790

15. MAR02503, EC 1.3.1.93
   2-trans-9,12,15,18,21-all-cis-tetracosahexaenoyl-CoA + H+ + NADPH -> (9Z,12Z,15Z,18Z,21Z)-tetracosapentaenoyl-CoA + NADP+  (cytosol)
   Genes: TECR or TECRL
   Evidence: PMID 10970790, 10970790

16. MAR02505, EC 1.14.19.3
   (9Z,12Z,15Z,18Z,21Z)-tetracosapentaenoyl-CoA + H+ + NADH + O2 -> (6Z,9Z,12Z,15Z,18Z,21Z)-tetracosahexaenoyl-CoA + 2 H2O + NAD+  (cytosol)
   Genes: FADS2 or FADS1 or FADS3

17. MAR02515, EC 2.3.1.199
   (8Z,11Z,14Z,17Z)-eicosatetraenoyl-CoA + H+ + malonyl-CoA -> 3-oxo-docosa-10,13,16,19-all-cis-tetraenoyl-CoA + CO2 + CoA  (cytosol)
   Genes: ELOVL5 or ELOVL1 or ELOVL4 or ELOVL3 or ELOVL7 or ELOVL6 or ELOVL2
   Evidence: PMID 10970790, 10970790

18. MAR02516, EC 1.1.1.330
   3-oxo-docosa-10,13,16,19-all-cis-tetraenoyl-CoA + H+ + NADPH -> 3(S)-hydroxy-docosa-10,13,16,19-all-cis-tetraenoyl-CoA + NADP+  (cytosol)
   Genes: HSD17B12
   Evidence: PMID 10970790, 10970790

19. MAR02518, EC 4.2.1.134
   3(S)-hydroxy-docosa-10,13,16,19-all-cis-tetraenoyl-CoA -> H2O + trans,cis,cis,cis,cis-2,10,13,16,19-docosapentaenoyl-CoA  (cytosol)
   Genes: HACD3 or HIGD2A or HACD1 or HACD4 or HACD2
   Evidence: PMID 10970790, 10970790

20. MAR02520, EC 1.3.1.93
   H+ + NADPH + trans,cis,cis,cis,cis-2,10,13,16,19-docosapentaenoyl-CoA -> 10,13,16,19-docosatetraenoyl-CoA + NADP+  (cytosol)
   Genes: TECR or TECRL
   Evidence: PMID 10970790, 10970790

21. MAR02522, EC 2.3.1.199
   10,13,16,19-docosatetraenoyl-CoA + H+ + malonyl-CoA -> 3-oxo-tetracosa-12,15,18,21-all-cis-tetraenoyl-CoA + CO2 + CoA  (cytosol)
   Genes: ELOVL5 or ELOVL1 or ELOVL4 or ELOVL3 or ELOVL7 or ELOVL6 or ELOVL2
   Evidence: PMID 10970790, 10970790

22. MAR02524, EC 1.1.1.330
   3-oxo-tetracosa-12,15,18,21-all-cis-tetraenoyl-CoA + H+ + NADPH -> 3(S)-hydroxy-tetracosa-12,15,18,21-all-cis-tetraenoyl-CoA + NADP+  (cytosol)
   Genes: HSD17B12
   Evidence: PMID 10970790, 10970790

23. MAR02526, EC 4.2.1.134
   3(S)-hydroxy-tetracosa-12,15,18,21-all-cis-tetraenoyl-CoA -> H2O + trans,cis,cis,cis,cis-2,12,15,18,21-tetracosapentaenoyl-CoA  (cytosol)
   Genes: HACD3 or HIGD2A or HACD1 or HACD4 or HACD2
   Evidence: PMID 10970790, 10970790

24. MAR02528, EC 1.3.1.93
   H+ + NADPH + trans,cis,cis,cis,cis-2,12,15,18,21-tetracosapentaenoyl-CoA -> 12,15,18,21-tetracosatetraenoyl-CoA + NADP+  (cytosol)
   Genes: TECR or TECRL
   Evidence: PMID 10970790, 10970790

25. MAR02510, EC 1.3.3.6
   (6Z,9Z,12Z,15Z,18Z,21Z)-tetracosahexaenoyl-CoA + FAD -> delta2-THA-CoA + FADH2  (peroxisome)
   Genes: ACOX3 or ACOX1
   Evidence: PMID 11734209, 11734209

26. MAR02511, EC 4.2.1.17
   delta2-THA-CoA + H2O -> 3-hydroxy-THA-CoA  (peroxisome)
   Genes: HADHA and EHHADH and ECI1 and ECI2
   Evidence: PMID 11734209, 11734209

27. MAR02512, EC 1.1.1.35, 1.1.1.211
   3-hydroxy-THA-CoA + NAD+ -> 3-keto-THA-CoA + H+ + NADH  (peroxisome)
   Genes: ACAA1 and EHHADH and HSD17B4
   Evidence: PMID 11734209, 11734209

28. (4Z,7Z,10Z,13Z,16Z,19Z)-docosahexaenoyl-CoA:acetyl-CoA C-acyltransferase, EC 2.3.1.16
   3-keto-THA-CoA + CoA -> (4Z,7Z,10Z,13Z,16Z,19Z)-docosahexaenoyl-CoA + acetyl-CoA  (peroxisome)
   Genes: ACAA1 and MYO5B
   Evidence: PMID 11734209, 11734209

29. MAR02530, EC 2.3.1.199
   H+ + linolenoyl-CoA + malonyl-CoA -> 3-oxoeicosa-cis,cis,cis-11,14,17-trienoyl-CoA + CO2 + CoA  (cytosol)
   Genes: ELOVL5 or ELOVL1 or ELOVL4 or ELOVL3 or ELOVL7 or ELOVL6 or ELOVL2
   Evidence: PMID 10970790, 10970790

30. MAR02533, EC 1.1.1.330
   3-oxoeicosa-cis,cis,cis-11,14,17-trienoyl-CoA + H+ + NADPH -> (3S)-hydroxy-eicosa-cis,cis,cis-11,14,17-trienoyl-CoA + NADP+  (cytosol)
   Genes: HSD17B12
   Evidence: PMID 10970790, 10970790

31. MAR02535, EC 4.2.1.134
   (3S)-hydroxy-eicosa-cis,cis,cis-11,14,17-trienoyl-CoA -> H2O + trans,cis,cis,cis-2,11,14,17-eicosatetraenoyl-CoA  (cytosol)
   Genes: HACD3 or HIGD2A or HACD1 or HACD4 or HACD2
   Evidence: PMID 10970790, 10970790

32. MAR02537, EC 1.3.1.93
   H+ + NADPH + trans,cis,cis,cis-2,11,14,17-eicosatetraenoyl-CoA -> (11Z,14Z,17Z)-eicosatrienoyl-CoA + NADP+  (cytosol)
   Genes: TECR or TECRL
   Evidence: PMID 10970790, 10970790

33. MAR02540, EC 2.3.1.199
   (11Z,14Z,17Z)-eicosatrienoyl-CoA + H+ + malonyl-CoA -> 3-oxo-docosa-13,16,19-all-cis-trienoyl-CoA + CO2 + CoA  (cytosol)
   Genes: ELOVL5 or ELOVL1 or ELOVL4 or ELOVL3 or ELOVL7 or ELOVL6 or ELOVL2
   Evidence: PMID 10970790, 10970790

34. MAR02541, EC 1.1.1.330
   3-oxo-docosa-13,16,19-all-cis-trienoyl-CoA + H+ + NADPH -> 3(S)-hydroxy-docosa-13,16,19-all-cis-trienoyl-CoA + NADP+  (cytosol)
   Genes: HSD17B12
   Evidence: PMID 10970790, 10970790

35. MAR02542, EC 4.2.1.134
   3(S)-hydroxy-docosa-13,16,19-all-cis-trienoyl-CoA -> H2O + trans,cis,cis,cis-2,13,16,19-docosatetraenoyl-CoA  (cytosol)
   Genes: HACD3 or HIGD2A or HACD1 or HACD4 or HACD2
   Evidence: PMID 10970790, 10970790

36. MAR02543, EC 1.3.1.93
   H+ + NADPH + trans,cis,cis,cis-2,13,16,19-docosatetraenoyl-CoA -> 13,16,19-docosatrienoyl-CoA + NADP+  (cytosol)
   Genes: TECR or TECRL
   Evidence: PMID 10970790, 10970790

37. MAR02544, EC 1.13.11.34
   EPA + O2 -> 5(S)-HpEPE  (cytosol)
   Genes: ALOX5
   Evidence: PMID 10617998

38. MAR02545
   5(S)-HEPE + H2O <-> 5(S)-HpEPE + 2 H+  (cytosol)
   Evidence: PMID 6330066

39. MAR02549
   5(S)-HpEPE <-> H2O + leukotriene A5  (cytosol)
   Evidence: PMID 8847485

40. MAR02550
   H2O + leukotriene A5 -> 5,12-dihydroxy-(6E)-LTB5  (cytosol)
   Evidence: PMID 8847485

41. MAR02551, EC 3.3.2.6
   H2O + leukotriene A5 <-> leukotriene B5  (cytosol)
   Genes: LTA4H
   Evidence: PMID 6330066, 6096400

42. MAR02553, EC 1.14.13.30
   H+ + leukotriene B5 + NADPH + O2 -> 20-hydroxy-LTB5 + H2O + NADP+  (cytosol)
   Genes: CYP4F11 or CYP4F22 or CYP4F2 or CYP4F8 or CYP4F3
   Evidence: PMID 8847485

43. MAR02552, EC 4.4.1.20
   GSH + leukotriene A5 <-> leukotriene C5  (cytosol)
   Genes: LTC4S
   Evidence: PMID 6096400, 6330066

44. MAR02556, EC 2.3.2.2
   H2O + leukotriene C5 <-> glutamate + leukotriene D5  (cytosol)
   Genes: GGT5 or GGT1 or GGTLC2 or GGT7 or GGT6 or GGTLC3
   Evidence: PMID 6096400, 6330066

45. MAR02546, EC 1.1.1.184
   5(S)-HEPE + NADP+ <-> 5-oxo-EPE + H+ + NADPH  (cytosol)
   Genes: DHRS4 or CBR1 or CBR3
   Evidence: PMID 8847485

46. MAR02548, EC 1.1.1.184
   5(S)-HEPE + NADP+ <-> 5-oxo-EPE + H+ + NADPH  (peroxisome)
   Genes: DHRS4 or CBR1 or CBR3
   Evidence: PMID 8847485

47. MAR02555, EC 1.14.13.30
   H+ + leukotriene B5 + NADPH + O2 -> 20-hydroxy-LTB5 + H2O + NADP+  (endoplasmic reticulum)
   Genes: CYP4F11 or CYP4F22 or CYP4F2 or CYP4F8 or CYP4F3
   Evidence: PMID 8847485

48. MAR02557, EC 1.14.99.1
   EPA + O2 -> 15(R)-HpEPE  (cytosol)
   Genes: PTGS2 or PTGS1
   Evidence: PMID 11034610

49. MAR02558
   15(R)-HpEPE -> 15(S)-HpEPE  (cytosol)

50. MAR02559
   15(S)-HEPE + H2O <-> 15(S)-HpEPE + 2 H+  (cytosol)
   Evidence: PMID 11034610

51. MAR02560
   15(R)-HEPE + H2O <-> 15(R)-HpEPE + 2 H+  (cytosol)

52. MAR02561, EC 1.13.11.34
   15(R)-HEPE + O2 -> 5(S),6(S)-epoxy-15(R)-HEPE + H2O  (cytosol)
   Genes: ALOX5

53. MAR02562, EC 3.3.2.9, 3.3.2.10
   5(S),6(S)-epoxy-15(R)-HEPE + H2O -> 15-epi-lipoxin B5  (cytosol)
   Genes: EPHX2 or EPHX1
   Evidence: PMID 11034610

54. MAR02563, EC 3.3.2.9, 3.3.2.10
   5(S),6(S)-epoxy-15(R)-HEPE + H2O -> 15-epi-lipoxin A5  (cytosol)
   Genes: EPHX2 or EPHX1
   Evidence: PMID 11034610

55. MAR02565, EC 1.13.11.34
   EPA + O2 -> 5(S)-HpEPE  (nucleus)
   Genes: ALOX5
   Evidence: PMID 10617998

56. MAR02566, EC 1.14.99.1
   EPA + O2 -> 15(R)-HpEPE  (nucleus)
   Genes: PTGS2 or PTGS1
   Evidence: PMID 11034610

57. MAR02567
   15(R)-HEPE + H2O <-> 15(R)-HpEPE + 2 H+  (nucleus)

58. MAR02568, EC 1.13.11.34
   15(R)-HEPE + O2 -> 5(S),6(S)-epoxy-15(R)-HEPE + H2O  (nucleus)
   Genes: ALOX5
   Evidence: PMID 11034610

59. MAR02570, EC 1.14.99.1
   EPA + O2 -> 15(R)-HpEPE  (endoplasmic reticulum)
   Genes: PTGS2 or PTGS1
   Evidence: PMID 11034610

60. MAR02571
   15(R)-HEPE + H2O <-> 15(R)-HpEPE + 2 H+  (endoplasmic reticulum)

61. MAR02572, EC 1.13.11.34
   15(R)-HEPE + O2 -> 5(S),6(S)-epoxy-15(R)-HEPE + H2O  (endoplasmic reticulum)
   Genes: ALOX5
   Evidence: PMID 11034610

62. MAR02573, EC 3.3.2.9, 3.3.2.10
   5(S),6(S)-epoxy-15(R)-HEPE + H2O -> 15-epi-lipoxin A5  (endoplasmic reticulum)
   Genes: EPHX2 or EPHX1
   Evidence: PMID 11034610

63. MAR02574, EC 3.3.2.9, 3.3.2.10
   5(S),6(S)-epoxy-15(R)-HEPE + H2O -> 15-epi-lipoxin B5  (endoplasmic reticulum)
   Genes: EPHX2 or EPHX1
   Evidence: PMID 11034610

64. MAR02576, EC 1.14.99.1
   EPA + O2 -> 15(R)-HpEPE  (peroxisome)
   Genes: PTGS2 or PTGS1
   Evidence: PMID 11034610

65. MAR02577
   15(R)-HEPE + H2O <-> 15(R)-HpEPE + 2 H+  (peroxisome)

66. MAR02578, EC 1.13.11.34
   15(R)-HEPE + O2 -> 5(S),6(S)-epoxy-15(R)-HEPE + H2O  (peroxisome)
   Genes: ALOX5

67. MAR02579, EC 3.3.2.9, 3.3.2.10
   5(S),6(S)-epoxy-15(R)-HEPE + H2O -> 15-epi-lipoxin A5  (peroxisome)
   Genes: EPHX2 or EPHX1
   Evidence: PMID 11034610

68. MAR02580, EC 3.3.2.9, 3.3.2.10
   5(S),6(S)-epoxy-15(R)-HEPE + H2O -> 15-epi-lipoxin B5  (peroxisome)
   Genes: EPHX2 or EPHX1
   Evidence: PMID 11034610

69. MAR02581, EC 1.14.99.1
   EPA + H+ + NADPH + 2 O2 -> H2O + NADP+ + PGH3  (cytosol)
   Genes: PTGS2 or PTGS1 or TBCB

70. MAR02583, EC 5.3.99.3
   PGH3 <-> prostaglandin E3  (cytosol)
   Genes: PTGES3 or PTGES2 or PTGES
   Evidence: PMID 12234478

71. MAR02582, EC 1.14.99.1
   EPA + H+ + NADPH + 2 O2 -> H2O + NADP+ + PGH3  (nucleus)
   Genes: PTGS2 or PTGS1 or TBCB

72. MAR02584, EC 5.3.99.3
   PGH3 <-> prostaglandin E3  (nucleus)
   Genes: PTGES3 or PTGES2 or PTGES
   Evidence: PMID 12234478

73. MAR02586, EC 1.13.11.34
   (18R)-HEPE + O2 -> 5,6-epoxy,(18R)-HEPE + H2O  (cytosol)
   Genes: ALOX5
   Evidence: PMID 11034610

74. MAR02587
   5,12,18R-TriHEPE <-> 5,6-epoxy,(18R)-HEPE + H2O  (cytosol)
   Evidence: PMID 11034610

Genes: FADS2, FADS1, FADS3, ELOVL5, ELOVL1, ELOVL4, ELOVL3, ELOVL7, ELOVL6, ELOVL2, HSD17B12, HACD3, HIGD2A, HACD1, HACD4, HACD2, TECR, TECRL, ACOX3, ACOX1, HADHA, EHHADH, ECI1, ECI2, ACAA1, HSD17B4, MYO5B, ALOX5, DHRS4, CBR1, CBR3, LTA4H, LTC4S, CYP4F11, CYP4F22, CYP4F2, CYP4F8, CYP4F3, GGT5, GGT1, GGTLC2, GGT7, GGT6, GGTLC3, PTGS2, PTGS1, EPHX2, EPHX1, TBCB, PTGES3, PTGES2, PTGES

Subsystem: Omega-3 fatty acid metabolism